# Carbon metabolism - Saccharothrix espanaensis
KEGG pathway sesp01200
Organism: Saccharothrix espanaensis (Prokaryotes > Bacteria > Actinomycetota > Saccharothrix)
Genes are placed on KEGG's reference pathway by orthology. The organism may not use every step.
Class: Pathway map

Carbon metabolism is the most basic aspect of life. This map presents an overall view of central carbon metabolism, where the number of carbons is shown for each compound denoted by a circle, excluding a cofactor (CoA, CoM, THF, or THMPT) that is replaced by an asterisk. The map contains carbon utilization pathways of glycolysis (map00010), pentose phosphate pathway (map00030), and citrate cycle (map00020), and six known carbon fixation pathways (map00710 and map00720) as well as some pathways of methane metabolism (map00680). The six carbon fixation pathways are: (1) reductive pentose phosphate cycle (Calvin cycle) in plants and cyanobacteria that perform oxygenic photosynthesis, (2) reductive citrate cycle in photosynthetic green sulfur bacteria and some chemolithoautotrophs, (3) 3-hydroxypropionate bi-cycle in photosynthetic green nonsulfur bacteria, two variants of 4-hydroxybutyrate pathways in Crenarchaeota called (4) hydroxypropionate-hydroxybutyrate cycle and (5) dicarboxylate-hydroxybutyrate cycle, and (6) reductive acetyl-CoA pathway in methanogenic bacteria.

## Pentose phosphate pathway (Pentose phosphate cycle) (module M00004, complete in this genome)
(1) beta-D-Glucose 6-phosphate => D-Glucono-1,5-lactone 6-phosphate. beta-D-Glucose 6-phosphate + NADP+ <=> D-Glucono-1,5-lactone 6-phosphate + NADPH + H+ (R02736, EC 1.1.1.363, 1.1.1.49). Catalysed by glucose-6-phosphate 1-dehydrogenase: zwf (BN6_62630). Alternatively: beta-D-Glucose 6-phosphate + NAD+ <=> D-Glucono-1,5-lactone 6-phosphate + NADH + H+ (R10907, EC 1.1.1.363). Catalysed by glucose-6-phosphate 1-dehydrogenase: zwf.
(2) D-Glucono-1,5-lactone 6-phosphate => 6-Phospho-D-gluconate. D-Glucono-1,5-lactone 6-phosphate + H2O <=> 6-Phospho-D-gluconate (R02035, EC 3.1.1.31). Catalysed by 6-phosphogluconolactonase: BN6_52660, pgl (BN6_62650); 6-phosphogluconolactonase: BN6_19110.
(3) 6-Phospho-D-gluconate => D-Ribulose 5-phosphate. 6-Phospho-D-gluconate + NADP+ <=> D-Ribulose 5-phosphate + CO2 + NADPH + H+ (R01528, EC 1.1.1.44). Catalysed by 6-phosphogluconate dehydrogenase: BN6_00030, BN6_68150. Alternatively: 6-Phospho-D-gluconate + NAD+ <=> D-Ribulose 5-phosphate + CO2 + NADH + H+ (R10221, EC 1.1.1.343). Catalysed by 6-phosphogluconate dehydrogenase: BN6_00030, BN6_68150.
(4) D-Ribulose 5-phosphate <=> D-Xylulose 5-phosphate (R01529, EC 5.1.3.1). Catalysed by ribulose-phosphate 3-epimerase: rpe1 (BN6_52600), rpe3 (BN6_62950).
(5) From the product of step 3: D-Ribulose 5-phosphate <=> D-Ribose 5-phosphate. D-Ribose 5-phosphate <=> D-Ribulose 5-phosphate (R01056, EC 5.3.1.6). Catalysed by ribose 5-phosphate isomerase B: rpiB (BN6_13480).
(6) D-Ribose 5-phosphate + D-Xylulose 5-phosphate <=> Sedoheptulose 7-phosphate + D-Glyceraldehyde 3-phosphate. Sedoheptulose 7-phosphate + D-Glyceraldehyde 3-phosphate <=> D-Ribose 5-phosphate + D-Xylulose 5-phosphate (R01641, EC 2.2.1.1). Catalysed by transketolase: BN6_56730, BN6_56740, tkt (BN6_62600), BN6_68550, fas2 (BN6_68560).
(7) Sedoheptulose 7-phosphate + D-Glyceraldehyde 3-phosphate <=> D-Erythrose 4-phosphate + D-Fructose 6-phosphate (R08575, EC 2.2.1.2). Catalysed by transaldolase: tal (BN6_62610).
(8) D-Erythrose 4-phosphate + D-Xylulose 5-phosphate <=> D-Fructose 6-phosphate + D-Glyceraldehyde 3-phosphate. D-Fructose 6-phosphate + D-Glyceraldehyde 3-phosphate <=> D-Erythrose 4-phosphate + D-Xylulose 5-phosphate (R01067, EC 2.2.1.1). Catalysed by transketolase: BN6_56730, BN6_56740, tkt, BN6_68550, fas2.
(9) D-Fructose 6-phosphate <=> alpha-D-Glucose 6-phosphate. alpha-D-Glucose 6-phosphate <=> D-Fructose 6-phosphate (R13199, EC 5.3.1.9). Catalysed by glucose-6-phosphate isomerase: pgiA (BN6_62620).
(10) alpha-D-Glucose 6-phosphate <=> beta-D-Glucose 6-phosphate (R02739, EC 5.3.1.9). Catalysed by glucose-6-phosphate isomerase: pgiA.

## Glycolysis (Embden-Meyerhof pathway), glucose => pyruvate (module M00001, complete in this genome)
(1) alpha-D-Glucose => alpha-D-Glucose 6-phosphate. ATP + alpha-D-Glucose <=> ADP + alpha-D-Glucose 6-phosphate (R01786, EC 2.7.1.2). Catalysed by glucokinase: BN6_16430, BN6_83080, BN6_83950. Alternatively: Polyphosphate + alpha-D-Glucose <=> Polyphosphate + alpha-D-Glucose 6-phosphate (R02189, EC 2.7.1.63). Catalysed by polyphosphate glucokinase: BN6_17940.
(2) alpha-D-Glucose 6-phosphate <=> D-Fructose 6-phosphate. Reaction R13199 (pgiA), as in step 9 of module M00004.
(3) D-Fructose 6-phosphate => D-Fructose 1,6-bisphosphate. ATP + D-Fructose 6-phosphate <=> ADP + D-Fructose 1,6-bisphosphate (R00756, EC 2.7.1.11). Catalysed by ATP-dependent phosphofructokinase / diphosphate-dependent phosphofructokinase: pfp (BN6_16470).
(4) D-Fructose 1,6-bisphosphate <=> Glycerone phosphate + D-Glyceraldehyde 3-phosphate (R01068, EC 4.1.2.13). Catalysed by fructose-bisphosphate aldolase, class II: fba (BN6_83010).
(5) Glycerone phosphate <=> D-Glyceraldehyde 3-phosphate. D-Glyceraldehyde 3-phosphate <=> Glycerone phosphate (R01015, EC 5.3.1.1). Catalysed by triosephosphate isomerase (TIM): tpiA (BN6_62720).
(6) D-Glyceraldehyde 3-phosphate <=> 3-Phospho-D-glyceroyl phosphate. D-Glyceraldehyde 3-phosphate + Orthophosphate + NAD+ <=> 3-Phospho-D-glyceroyl phosphate + NADH + H+ (R01061, EC 1.2.1.12). Catalysed by glyceraldehyde 3-phosphate dehydrogenase (phosphorylating): gap (BN6_62740).
(7) 3-Phospho-D-glyceroyl phosphate <=> 3-Phospho-D-glycerate. ATP + 3-Phospho-D-glycerate <=> ADP + 3-Phospho-D-glyceroyl phosphate (R01512, EC 2.7.2.3). Catalysed by phosphoglycerate kinase: pgk (BN6_62730).
(8) 3-Phospho-D-glycerate <=> 2-Phospho-D-glycerate. 2-Phospho-D-glycerate <=> 3-Phospho-D-glycerate (R01518, EC 5.4.2.11). Catalysed by 2,3-bisphosphoglycerate-dependent phosphoglycerate mutase: gpmA (BN6_81100), BN6_83140.
(9) 2-Phospho-D-glycerate <=> Phosphoenolpyruvate. 2-Phospho-D-glycerate <=> Phosphoenolpyruvate + H2O (R00658, EC 4.2.1.11). Catalysed by enolase 1/2/3: eno (BN6_07360).
(10) Phosphoenolpyruvate => Pyruvate. ATP + Pyruvate <=> ADP + Phosphoenolpyruvate (R00200, EC 2.7.1.40). Catalysed by pyruvate kinase: pyk (BN6_68220).

## Citrate cycle (TCA cycle, Krebs cycle) (module M00009, complete in this genome)
(1) Acetyl-CoA + Oxaloacetate <=> Citrate. Citrate + CoA <=> Acetyl-CoA + H2O + Oxaloacetate (R00351, EC 2.3.3.1). Catalysed by citrate synthase: citA (BN6_05520), gltA2 (BN6_05690).
(2) Citrate => Isocitrate. Citrate <=> cis-Aconitate + H2O (R01325, EC 4.2.1.3). Catalysed by aconitate hydratase: acnA (BN6_30930). Then: Isocitrate <=> cis-Aconitate + H2O (R01900, EC 4.2.1.3). Catalysed by aconitate hydratase: acnA. Alternatively: Citrate <=> Isocitrate (R01324, EC 4.2.1.3). Catalysed by aconitate hydratase: acnA.
(3) Isocitrate => 2-Oxoglutarate. Isocitrate + NADP+ <=> Oxalosuccinate + NADPH + H+ (R01899, EC 1.1.1.42). Catalysed by isocitrate dehydrogenase: icd (BN6_77670). Then: Oxalosuccinate <=> 2-Oxoglutarate + CO2 (R00268, EC 1.1.1.42). Catalysed by isocitrate dehydrogenase: icd. Alternatively: Isocitrate + NADP+ <=> 2-Oxoglutarate + CO2 + NADPH + H+ (R00267, EC 1.1.1.42). Catalysed by isocitrate dehydrogenase: icd.
(4) 2-Oxoglutarate + Enzyme N6-(lipoyl)lysine => [Dihydrolipoyllysine-residue succinyltransferase] S-succinyldihydrolipoyllysine. 2-Oxoglutarate + Thiamin diphosphate <=> 3-Carboxy-1-hydroxypropyl-ThPP + CO2 (R00621, EC 1.2.4.2). Catalysed by multifunctional 2-oxoglutarate metabolism enzyme: kgd (BN6_75290). Then: 3-Carboxy-1-hydroxypropyl-ThPP + Enzyme N6-(lipoyl)lysine <=> [Dihydrolipoyllysine-residue succinyltransferase] S-succinyldihydrolipoyllysine + Thiamin diphosphate (R03316, EC 1.2.4.2). Catalysed by multifunctional 2-oxoglutarate metabolism enzyme: kgd. Alternatively: 2-Oxoglutarate + Enzyme N6-(lipoyl)lysine <=> [Dihydrolipoyllysine-residue succinyltransferase] S-succinyldihydrolipoyllysine + CO2 (R01700, EC 1.2.4.2). Catalysed by multifunctional 2-oxoglutarate metabolism enzyme: kgd.
(5) [Dihydrolipoyllysine-residue succinyltransferase] S-succinyldihydrolipoyllysine => Succinyl-CoA + Enzyme N6-(dihydrolipoyl)lysine. Succinyl-CoA + Enzyme N6-(dihydrolipoyl)lysine <=> CoA + [Dihydrolipoyllysine-residue succinyltransferase] S-succinyldihydrolipoyllysine (R02570, EC 2.3.1.61). Catalysed by multifunctional 2-oxoglutarate metabolism enzyme: kgd.
(6) Enzyme N6-(dihydrolipoyl)lysine => Enzyme N6-(lipoyl)lysine. Enzyme N6-(dihydrolipoyl)lysine + NAD+ <=> Enzyme N6-(lipoyl)lysine + NADH + H+ (R07618, EC 1.8.1.4). Catalysed by dihydrolipoyl dehydrogenase: BN6_15990, lpd (BN6_73620).
Alternative to steps 4-5: 2-Oxoglutarate <=> Succinyl-CoA. 2 Reduced ferredoxin + Succinyl-CoA + CO2 + 2 H+ <=> 2 Oxidized ferredoxin + 2-Oxoglutarate + CoA (R01197, EC 1.2.7.11, 1.2.7.3). Catalysed by 2-oxoglutarate/2-oxoacid ferredoxin oxidoreductase subunit alpha: BN6_80160; 2-oxoglutarate/2-oxoacid ferredoxin oxidoreductase subunit beta: BN6_80170.
(7) Succinyl-CoA <=> Succinate. ATP + Succinate + CoA <=> ADP + Orthophosphate + Succinyl-CoA (R00405, EC 6.2.1.5). Catalysed by succinyl-CoA synthetase alpha subunit: sucD (BN6_78240); succinyl-CoA synthetase beta subunit: sucC (BN6_78250).
(8) Succinate <=> Fumarate. Quinone + Succinate <=> Hydroquinone + Fumarate (R02164, EC 1.3.5.1). Catalysed by succinate dehydrogenase flavoprotein subunit: BN6_16850, BN6_72330, sdhA (BN6_77500); succinate dehydrogenase iron-sulfur subunit: BN6_16860, BN6_72320, sdhB (BN6_77510); succinate dehydrogenase cytochrome b subunit: BN6_72340, sdhC (BN6_77490); succinate dehydrogenase membrane anchor subunit: BN6_77480.
(9) Fumarate <=> (S)-Malate. (S)-Malate <=> Fumarate + H2O (R01082, EC 4.2.1.2). Catalysed by fumarate hydratase, class I: fumB (BN6_17760); fumarate hydratase, class II: BN6_08040.
(10) (S)-Malate <=> Oxaloacetate. (S)-Malate + NAD+ <=> Oxaloacetate + NADH + H+ (R00342, EC 1.1.1.37). Catalysed by malate dehydrogenase: mdh (BN6_77990).

## Entner-Doudoroff pathway, glucose-6P => glyceraldehyde-3P + pyruvate (module M00008, complete in this genome)
(1) beta-D-Glucose 6-phosphate => D-Glucono-1,5-lactone 6-phosphate. Reaction R02736 (zwf), as in step 1 of module M00004.
(2) D-Glucono-1,5-lactone 6-phosphate => 6-Phospho-D-gluconate. Reaction R02035 (BN6_52660, pgl, BN6_19110), as in step 2 of module M00004.
(3) 6-Phospho-D-gluconate => 2-Dehydro-3-deoxy-6-phospho-D-gluconate. 6-Phospho-D-gluconate <=> 2-Dehydro-3-deoxy-6-phospho-D-gluconate + H2O (R02036, EC 4.2.1.12). Catalysed by phosphogluconate dehydratase: edd (BN6_16820).
(4) 2-Dehydro-3-deoxy-6-phospho-D-gluconate <=> D-Glyceraldehyde 3-phosphate + Pyruvate (R05605, EC 4.1.2.14). Catalysed by 2-dehydro-3-deoxyphosphogluconate aldolase / (4S)-4-hydroxy-2-oxoglutarate aldolase: eda (BN6_16810).

## Glycine cleavage system (module M00621, complete in this genome)
(1) Glycine + Lipoylprotein <=> [Protein]-S8-aminomethyldihydrolipoyllysine + CO2 (R03425, EC 1.4.4.2). Catalysed by glycine cleavage system P protein (glycine dehydrogenase): gcvP (BN6_64740).
(2) [Protein]-S8-aminomethyldihydrolipoyllysine + Tetrahydrofolate <=> Dihydrolipoylprotein + 5,10-Methylenetetrahydrofolate + Ammonia (R04125, EC 2.1.2.10). Catalysed by glycine cleavage system T protein (aminomethyltransferase): gcvT (BN6_67860).
(3) Dihydrolipoylprotein => Lipoylprotein. Dihydrolipoylprotein + NAD+ <=> Lipoylprotein + NADH + H+ (R03815, EC 1.8.1.4). Catalysed by dihydrolipoyl dehydrogenase: BN6_15990, lpd.
(4) From the substrate of step 2: Glycine + Tetrahydrofolate => Ammonia + 5,10-Methylenetetrahydrofolate. Glycine + Tetrahydrofolate + NAD+ <=> 5,10-Methylenetetrahydrofolate + Ammonia + CO2 + NADH + H+ (R01221, EC 1.4.1.27). Catalysed by glycine cleavage system P protein (glycine dehydrogenase): gcvP; dihydrolipoyl dehydrogenase: BN6_15990, lpd; glycine cleavage system T protein (aminomethyltransferase): gcvT; glycine cleavage system H protein: BN6_64790, BN6_75200.

## Serine biosynthesis, glycerate-3P => serine (module M00020, complete in this genome)
(1) 3-Phospho-D-glycerate => 3-Phosphonooxypyruvate. 3-Phospho-D-glycerate + NAD+ <=> 3-Phosphonooxypyruvate + NADH + H+ (R01513, EC 1.1.1.95). Catalysed by D-3-phosphoglycerate dehydrogenase / 2-oxoglutarate reductase: serA (BN6_72020).
(2) 3-Phosphonooxypyruvate => O-Phospho-L-serine. O-Phospho-L-serine + 2-Oxoglutarate <=> 3-Phosphonooxypyruvate + L-Glutamate (R04173, EC 2.6.1.52). Catalysed by phosphoserine aminotransferase: serC (BN6_05490).
(3) O-Phospho-L-serine => L-Serine. O-Phospho-L-serine + H2O <=> L-Serine + Orthophosphate (R00582, EC 3.1.3.3). Catalysed by phosphoserine phosphatase: serB (BN6_11480).

## Propanoyl-CoA metabolism, propanoyl-CoA => succinyl-CoA (module M00741, complete in this genome)
(1) Propanoyl-CoA => (S)-Methylmalonyl-CoA. ATP + Propanoyl-CoA + HCO3- <=> ADP + Orthophosphate + (S)-Methylmalonyl-CoA (R01859, EC 6.4.1.3). Catalysed by propionyl-CoA carboxylase beta subunit: BN6_48360; acetyl-CoA/propionyl-CoA/long-chain acyl-CoA carboxylase, biotin carboxylase, biotin carboxyl carrier protein: BN6_48350, BN6_54840, bccA (BN6_76770); propionyl-CoA/long-chain acyl-CoA carboxylase carboxyl transferase subunit: pccB (BN6_76710); acyl-CoA carboxylase epsilon subunit: BN6_76720.
(2) (S)-Methylmalonyl-CoA => (R)-Methylmalonyl-CoA. (R)-Methylmalonyl-CoA <=> (S)-Methylmalonyl-CoA (R02765, EC 5.1.99.1). Catalysed by methylmalonyl-CoA/ethylmalonyl-CoA epimerase: BN6_73100.
(3) (R)-Methylmalonyl-CoA <=> Succinyl-CoA (R00833, EC 5.4.99.2). Catalysed by methylmalonyl-CoA mutase: mutB (BN6_76960), mutA (BN6_76970).

## Reductive pentose phosphate cycle (Calvin cycle) (module M00165, partly present)
(1) CO2 + D-Ribulose 1,5-bisphosphate => 3-Phospho-D-glycerate. Reaction R00024. No gene is listed for this step.
(2) 3-Phospho-D-glycerate <=> 3-Phospho-D-glyceroyl phosphate. Reaction R01512 (pgk), as in step 7 of module M00001.
(3) 3-Phospho-D-glyceroyl phosphate <=> D-Glyceraldehyde 3-phosphate. Reaction R01061 (gap), as in step 6 of module M00001.
(4) D-Glyceraldehyde 3-phosphate <=> Glycerone phosphate. Reaction R01015 (tpiA), as in step 5 of module M00001.
(5) D-Glyceraldehyde 3-phosphate + Glycerone phosphate <=> D-Fructose 1,6-bisphosphate. Reaction R01068 (fba), as in step 4 of module M00001.
(6) D-Fructose 1,6-bisphosphate => D-Fructose 6-phosphate. D-Fructose 1,6-bisphosphate + H2O <=> D-Fructose 6-phosphate + Orthophosphate (R00762, EC 3.1.3.11). Catalysed by fructose-1,6-bisphosphatase II: glpX (BN6_08090).
(7) D-Fructose 6-phosphate + D-Glyceraldehyde 3-phosphate <=> D-Erythrose 4-phosphate + D-Xylulose 5-phosphate. Reaction R01067 (BN6_56730, BN6_56740, tkt, BN6_68550, fas2), as in step 8 of module M00004.
(8) D-Erythrose 4-phosphate + Glycerone phosphate => Sedoheptulose 1,7-bisphosphate. Sedoheptulose 1,7-bisphosphate <=> Glycerone phosphate + D-Erythrose 4-phosphate (R01829, EC 4.1.2.13). Catalysed by fructose-bisphosphate aldolase, class II: fba.
(9) From the product of step 7: D-Erythrose 4-phosphate + D-Fructose 6-phosphate <=> Sedoheptulose 7-phosphate + D-Glyceraldehyde 3-phosphate. Reaction R08575 (tal), as in step 7 of module M00004.
(10) From the product of step 8: Sedoheptulose 1,7-bisphosphate => Sedoheptulose 7-phosphate. Reaction R01845. No gene is listed for this step.
(11) Sedoheptulose 7-phosphate + D-Glyceraldehyde 3-phosphate <=> D-Ribose 5-phosphate + D-Xylulose 5-phosphate. Reaction R01641 (BN6_56730, BN6_56740, tkt, BN6_68550, fas2), as in step 6 of module M00004.
(12) D-Ribose 5-phosphate <=> D-Ribulose 5-phosphate. Reaction R01056 (rpiB), as in step 5 of module M00004.
(13) From the product of step 11: D-Xylulose 5-phosphate <=> D-Ribulose 5-phosphate. Reaction R01529 (rpe1, rpe3), as in step 4 of module M00004.
(14) D-Ribulose 5-phosphate => D-Ribulose 1,5-bisphosphate. Reaction R01523. No gene is listed for this step.

## Reductive citrate cycle (Arnon-Buchanan cycle) (module M00173, partly present)
(1) Acetyl-CoA <=> Pyruvate. 2 Reduced ferredoxin + Acetyl-CoA + CO2 + 2 H+ <=> 2 Oxidized ferredoxin + Pyruvate + CoA (R01196, EC 1.2.7.11). Catalysed by 2-oxoglutarate/2-oxoacid ferredoxin oxidoreductase subunit alpha: BN6_80160; 2-oxoglutarate/2-oxoacid ferredoxin oxidoreductase subunit beta: BN6_80170.
(2) Pyruvate => Phosphoenolpyruvate. ATP + Pyruvate + H2O <=> AMP + Phosphoenolpyruvate + Orthophosphate (R00199, EC 2.7.9.2). Catalysed by pyruvate, water dikinase: BN6_51210.
(3) Phosphoenolpyruvate => Oxaloacetate. Reaction R00345. No gene is listed for this step.
Alternative to steps 2-3: Pyruvate => Oxaloacetate. ATP + Pyruvate + HCO3- <=> ADP + Orthophosphate + Oxaloacetate (R00344, EC 6.4.1.1). Catalysed by pyruvate carboxylase: pyc (BN6_71630).
(4) Oxaloacetate <=> (S)-Malate. Reaction R00342 (mdh), as in step 10 of module M00009.
(5) (S)-Malate <=> Fumarate. Reaction R01082 (fumB, BN6_08040), as in step 9 of module M00009.
(6) Fumarate <=> Succinate. Reaction R02164 (BN6_16850, BN6_72330, sdhA, BN6_16860, BN6_72320, sdhB, BN6_72340, sdhC, BN6_77480), as in step 8 of module M00009.
(7) Succinate <=> Succinyl-CoA. Reaction R00405 (sucD, sucC), as in step 7 of module M00009.
(8) Succinyl-CoA <=> 2-Oxoglutarate. Reaction R01197 (BN6_80160, BN6_80170), as in the alternative to steps 4-5 of module M00009.
(9) 2-Oxoglutarate <=> Isocitrate. Reaction R00267 (icd), as in step 3 of module M00009.
(10) Isocitrate => cis-Aconitate. Reaction R01900 (acnA), as in step 2 of module M00009.
(11) cis-Aconitate => Citrate. Reaction R01325 (acnA), as in step 2 of module M00009.
(12) Citrate => (3S)-Citryl-CoA. Reaction R01322. No gene is listed for this step.
(13) (3S)-Citryl-CoA => Oxaloacetate + Acetyl-CoA. Reaction R00354. No gene is listed for this step.

## Further reactions
Acetyl-CoA => Malonyl-CoA. ATP + Acetyl-CoA + HCO3- <=> ADP + Orthophosphate + Malonyl-CoA (R00742, EC 6.4.1.2). Catalysed by acetyl-CoA/propionyl-CoA/long-chain acyl-CoA carboxylase, biotin carboxylase, biotin carboxyl carrier protein: BN6_48350, BN6_54840, bccA.
3-Hydroxypropionyl-CoA => Propenoyl-CoA. 3-Hydroxypropionyl-CoA <=> Propenoyl-CoA + H2O (R03045, EC 4.2.1.17). Catalysed by 3-hydroxyacyl-CoA dehydrogenase / enoyl-CoA hydratase / 3-hydroxybutyryl-CoA epimerase: BN6_67950.
Crotonoyl-CoA <=> (S)-3-Hydroxybutanoyl-CoA. (S)-3-Hydroxybutanoyl-CoA <=> Crotonoyl-CoA + H2O (R03026, EC 4.2.1.17). Catalysed by 3-hydroxyacyl-CoA dehydrogenase / enoyl-CoA hydratase / 3-hydroxybutyryl-CoA epimerase: BN6_67950.
(S)-3-Hydroxybutanoyl-CoA <=> Acetoacetyl-CoA. (S)-3-Hydroxybutanoyl-CoA + NAD+ <=> Acetoacetyl-CoA + NADH + H+ (R01975, EC 1.1.1.35). Catalysed by 3-hydroxyacyl-CoA dehydrogenase / enoyl-CoA hydratase / 3-hydroxybutyryl-CoA epimerase: BN6_67950.
Acetoacetyl-CoA <=> Acetyl-CoA. 2 Acetyl-CoA <=> CoA + Acetoacetyl-CoA (R00238, EC 2.3.1.9). Catalysed by acetyl-CoA C-acetyltransferase: fadA1 (BN6_07730), fadA5 (BN6_67940), BN6_73090, fadI (BN6_83710).
(2S)-Ethylmalonyl-CoA <=> (2R)-Ethylmalonyl-CoA (R09979, EC 5.1.99.1). Catalysed by methylmalonyl-CoA/ethylmalonyl-CoA epimerase: BN6_73100.
(2R)-Ethylmalonyl-CoA <=> (2S)-Methylsuccinyl-CoA (R09292, EC 5.4.99.63). Catalysed by ethylmalonyl-CoA mutase: meaA (BN6_73420).
Hydrogen peroxide => Oxygen. 2 Hydrogen peroxide <=> Oxygen + 2 H2O (R00009, EC 1.11.1.6). Catalysed by catalase: katA (BN6_02600), katE (BN6_50910).
Glycine => L-Serine. 5,10-Methylenetetrahydrofolate + Glycine + H2O <=> Tetrahydrofolate + L-Serine (R00945, EC 2.1.2.1). Catalysed by glycine hydroxymethyltransferase: BN6_42450, glyA1 (BN6_60040), glyA3 (BN6_67850).
(S)-Malate <=> Pyruvate. (S)-Malate + NAD+ <=> Pyruvate + CO2 + NADH + H+ (R00214, EC 1.1.1.38). Catalysed by malate dehydrogenase (oxaloacetate-decarboxylating): BN6_05070, BN6_75500.
5,10-Methylenetetrahydromethanopterin => 5-Methyl-5,6,7,8-tetrahydromethanopterin. 5,10-Methylenetetrahydromethanopterin + Reduced coenzyme F420 <=> 5-Methyl-5,6,7,8-tetrahydromethanopterin + Coenzyme F420 (R04464, EC 1.5.98.2). Catalysed by 5,10-methylenetetrahydromethanopterin reductase: BN6_46520.
Acetate <=> Acetyl phosphate. ATP + Acetate <=> ADP + Acetyl phosphate (R00315, EC 2.7.2.1). Catalysed by acetate kinase: ackA1 (BN6_38060), ackA2 (BN6_45490).
Acetate => Acetyl-CoA. ATP + Acetate + CoA <=> AMP + Diphosphate + Acetyl-CoA (R00235, EC 6.2.1.1). Catalysed by acetyl-CoA synthetase: acsA (BN6_03060), BN6_32730.
10-Formyltetrahydrofolate => 5,10-Methenyltetrahydrofolate. 5,10-Methenyltetrahydrofolate + H2O <=> 10-Formyltetrahydrofolate + H+ (R01655, EC 3.5.4.9). Catalysed by methylenetetrahydrofolate dehydrogenase (NADP+) / methenyltetrahydrofolate cyclohydrolase: folD1 (BN6_59610), BN6_78110.
5,10-Methenyltetrahydrofolate => 5,10-Methylenetetrahydrofolate. 5,10-Methylenetetrahydrofolate + NADP+ <=> 5,10-Methenyltetrahydrofolate + NADPH (R01220, EC 1.5.1.5). Catalysed by methylenetetrahydrofolate dehydrogenase (NADP+) / methenyltetrahydrofolate cyclohydrolase: folD1, BN6_78110.
5,10-Methylenetetrahydrofolate => 5-Methyltetrahydrofolate. 5-Methyltetrahydrofolate + NAD+ <=> 5,10-Methylenetetrahydrofolate + NADH + H+ (R07168, EC 1.5.1.54). Catalysed by methylenetetrahydrofolate reductase (NADH): metF (BN6_16550).
Propanoyl-CoA => Propenoyl-CoA. Propanoyl-CoA + Oxygen <=> Propenoyl-CoA + Hydrogen peroxide (R12356, EC 1.3.3.6). Catalysed by acyl-CoA oxidase: BN6_30630.
3-Oxopropanoate => Acetyl-CoA. 3-Oxopropanoate + CoA + NAD+ <=> Acetyl-CoA + CO2 + NADH + H+ (R00705, EC 1.2.1.18, 1.2.1.27). Catalysed by malonate-semialdehyde dehydrogenase (acetylating) / methylmalonate-semialdehyde dehydrogenase: iolA1-1 (BN6_10840), iolA2 (BN6_30480), iolA1-2 (BN6_46790).
3-Oxopropanoate => Acetyl-CoA. 3-Oxopropanoate + CoA + NADP+ <=> Acetyl-CoA + CO2 + NADPH + H+ (R00706, EC 1.2.1.18). Catalysed by malonate-semialdehyde dehydrogenase (acetylating) / methylmalonate-semialdehyde dehydrogenase: iolA1-1, iolA2, iolA1-2.
2-Dehydro-3-deoxy-D-gluconate => 2-Dehydro-3-deoxy-6-phospho-D-gluconate. ATP + 2-Dehydro-3-deoxy-D-gluconate <=> ADP + 2-Dehydro-3-deoxy-6-phospho-D-gluconate (R01541, EC 2.7.1.45). Catalysed by 2-dehydro-3-deoxygluconokinase: BN6_66220.
O-Acetyl-L-serine + Hydrogen sulfide => L-Cysteine. O-Acetyl-L-serine + Hydrogen sulfide <=> L-Cysteine + Acetate (R00897, EC 2.5.1.47). Catalysed by cysteine synthase: BN6_39490, BN6_40770, cysK (BN6_45270), BN6_80570.
D-Ribose 5-phosphate <=> 5-Phospho-alpha-D-ribose 1-diphosphate. ATP + D-Ribose 5-phosphate <=> AMP + 5-Phospho-alpha-D-ribose 1-diphosphate (R01049, EC 2.7.6.1). Catalysed by ribose-phosphate pyrophosphokinase: prs (BN6_07140).
2-Oxoglutarate <=> L-Glutamate. L-Glutamate + NADP+ + H2O <=> 2-Oxoglutarate + Ammonia + NADPH + H+ (R00248, EC 1.4.1.3). Catalysed by glutamate dehydrogenase (NAD(P)+): BN6_67190.
(Z)-But-2-ene-1,2,3-tricarboxylate <=> (2S,3R)-3-Hydroxybutane-1,2,3-tricarboxylate. (2S,3R)-3-Hydroxybutane-1,2,3-tricarboxylate <=> (Z)-But-2-ene-1,2,3-tricarboxylate + H2O (R04425, EC 4.2.1.99). Catalysed by aconitate hydratase A / 2-methylisocitrate dehydratase: acnA.
(S)-Malate <=> Acetyl-CoA + Glyoxylate. (S)-Malate + CoA <=> Acetyl-CoA + H2O + Glyoxylate (R00472, EC 2.3.3.9). Catalysed by malate synthase: aceB (BN6_71220).
Pyruvate => Acetyl-CoA. Pyruvate + CoA + NAD+ <=> Acetyl-CoA + CO2 + NADH + H+ (R00209, EC 1.2.1.104). Catalysed by pyruvate dehydrogenase E1 component: aceE (BN6_15830); dihydrolipoyl dehydrogenase: BN6_15990, lpd; pyruvate dehydrogenase E2 component (dihydrolipoyllysine-residue acetyltransferase): sucB (BN6_15980).
Butanoyl-CoA => Crotonoyl-CoA. Butanoyl-CoA + FAD <=> FADH2 + Crotonoyl-CoA (R01175, EC 1.3.3.6). Catalysed by acyl-CoA oxidase: BN6_30630.
Crotonoyl-CoA => Butanoyl-CoA. Butanoyl-CoA + NADP+ <=> Crotonoyl-CoA + NADPH + H+ (R09738, EC 1.3.1.86). Catalysed by crotonyl-CoA reductase: BN6_73120.
(S)-3-Hydroxybutanoyl-CoA <=> Acetoacetyl-CoA. (S)-3-Hydroxybutanoyl-CoA + NADP+ <=> Acetoacetyl-CoA + NADPH + H+ (R01976, EC 1.1.1.157). Catalysed by 3-hydroxybutyryl-CoA dehydrogenase: hbd (BN6_06570), fadB2 (BN6_30190), BN6_34660, BN6_44820, paaH (BN6_73210).
2-Oxoglutarate => Succinyl-CoA. 2-Oxoglutarate + CoA + NAD+ <=> Succinyl-CoA + CO2 + NADH + H+ (R08549, EC 1.2.1.105). Catalysed by dihydrolipoyl dehydrogenase: BN6_15990, lpd; multifunctional 2-oxoglutarate metabolism enzyme: kgd.
alpha-D-Glucose 6-phosphate <=> beta-D-Fructose 6-phosphate (R02740, EC 5.3.1.9). Catalysed by glucose-6-phosphate isomerase: pgiA.
L-Serine => Ammonia + Pyruvate. L-Serine <=> Pyruvate + Ammonia (R00220, EC 4.3.1.17, 4.3.1.19). Catalysed by L-serine dehydratase: sdaA (BN6_75190); threonine dehydratase: BN6_05270, BN6_57100, BN6_72450.
D-Gluconic acid => 6-Phospho-D-gluconate. ATP + D-Gluconic acid <=> ADP + 6-Phospho-D-gluconate (R01737, EC 2.7.1.12). Catalysed by gluconokinase: gntK (BN6_60330); gluconokinase: BN6_02560.

## Other genes on the map
BN6_82420: Alcohol dehydrogenase GroES domain protein [K22969; EC 1.1.1.47]

## Modules complete in this genome
Serine biosynthesis, glycerate-3P => serine (M00020)
Citrate cycle, first carbon oxidation, oxaloacetate => 2-oxoglutarate (M00010)
Citrate cycle, second carbon oxidation, 2-oxoglutarate => oxaloacetate (M00011)
Glycolysis, core module involving three-carbon compounds (M00002)
Pentose phosphate pathway (Pentose phosphate cycle) (M00004)
PRPP biosynthesis, ribose-5P => PRPP (M00005)
Pentose phosphate pathway, oxidative phase, glucose-6P => ribulose-5P (M00006)
Glycolysis (Embden-Meyerhof pathway), glucose => pyruvate (M00001)
Pentose phosphate pathway, non-oxidative phase, fructose-6P => ribose-5P (M00007)
Entner-Doudoroff pathway, glucose-6P => glyceraldehyde-3P + pyruvate (M00008)
Citrate cycle (TCA cycle, Krebs cycle) (M00009)
Propanoyl-CoA metabolism, propanoyl-CoA => succinyl-CoA (M00741)
Glycine cleavage system (M00621)
Pyruvate oxidation, pyruvate => acetyl-CoA (M00307)
